Cardiolipin Biosynthesis CL(a-13:0/i-15:0/i-16:0/i-20:0) (SMP0046416, PW047322)

Organism: Homo sapiens
Category: Disease

Summary
Cardiolipin (CL) is an important component of the inner mitochondrial membrane where it constitutes about 20% of the total lipid composition. It is essential for the optimal function of numerous enzymes that are involved in mitochondrial energy metabolism. (Wikipedia) Cardiolipin biosynthesis occurs mainly in the mitochondria, but there also exists an alternative synthesis route for CDP-diacylglycerol that takes place in the endoplasmic reticulum. This second route may supplement this pathway. All membrane-localized enzymes are coloured dark green in the image. First, dihydroxyacetone phosphate (or glycerone phosphate) from glycolysis is used by the cytosolic enzyme glycerol-3-phosphate dehydrogenase [NAD(+)] to synthesize sn-glycerol 3-phosphate. Second, the mitochondrial outer membrane enzyme glycerol-3-phosphate acyltransferase esterifies an acyl-group to the sn-1 position of sn-glycerol 3-phosphate to form 1-acyl-sn-glycerol 3-phosphate (lysophosphatidic acid or LPA). Third, the enzyme 1-acyl-sn-glycerol-3-phosphate acyltransferase converts LPA into phosphatidic acid (PA or 1,2-diacyl-sn-glycerol 3-phosphate) by esterifying an acyl-group to the sn-2 position of the glycerol backbone. PA is then transferred to the inner mitochondrial membrane to continue cardiolipin synthesis. Fourth, magnesium-dependent phosphatidate cytidylyltransferase catalyzes the conversion of PA into CDP-diacylglycerol. Fifth, CDP-diacylglycerol--glycerol-3-phosphate 3-phosphatidyltransferase synthesizes phosphatidylglycerophosphate (PGP). Sixth, phosphatidylglycerophosphatase and protein-tyrosine phosphatase dephosphorylates PGP to form phosphatidylglycerol (PG). Last, cardiolipin synthase catalyzes the synthesis of cardiolipin by transferring a phosphatidyl group from a second CDP-diacylglycerol to PG. It requires a divalent metal cation cofactor. Newly synthesized cardiolipins undergo remodeling, a process carried out by the enzyme tafazzin. A mutated tafazzin gene disrupts this post-synthetic remodeling and causes Barth syndrome (BTHS), an X-linked human disease (PMID: 16973164). BTHS patients seem to lack acyl specificity and consequently, many potential cardiolipin species can exist (PMID: 16226238).

Reactions and transport
1. NADH + Dihydroxyacetone phosphate + Hydrogen Ion => NAD + Glycerol 3-phosphate; catalysed by Glycerol-3-phosphate dehydrogenase [NAD(+)], cytoplasmic (GPD1)
2. Anteisotridecanoyl-CoA + Glycerol 3-phosphate => Coenzyme A + LPA(a-13:0/0:0); catalysed by Glycerol-3-phosphate acyltransferase 1, mitochondrial (GPAM)
3. Isopentadecanoyl-CoA + LPA(a-13:0/0:0) => Coenzyme A + PA(a-13:0/i-15:0); catalysed by 1-acyl-sn-glycerol-3-phosphate acyltransferase epsilon (AGPAT5)
4. Cytidine triphosphate + PA(a-13:0/i-15:0) => CDP-DG(a-13:0/i-15:0) + Pyrophosphate; catalysed by Phosphatidate cytidylyltransferase 2 (CDS2); EC 2.7.7.41
5. CDP-DG(a-13:0/i-15:0) + Glycerol 3-phosphate => Cytidine monophosphate + PGP(a-13:0/i-15:0); catalysed by CDP-diacylglycerol--glycerol-3-phosphate 3-phosphatidyltransferase, mitochondrial (PGS1); EC 2.7.8.5
6. Water + PGP(a-13:0/i-15:0) => PG(a-13:0/i-15:0) + Phosphate; catalysed by Phosphatidylglycerophosphatase and protein-tyrosine phosphatase 1 (PTPMT1)
7. PG(a-13:0/i-15:0) + CDP-DG(i-16:0/i-20:0) => Cytidine monophosphate + CL(a-13:0/i-15:0/i-16:0/i-20:0); catalysed by Cardiolipin synthase (CRLS1)

Linked pathways
Glycolysis via Dihydroxyacetone phosphate

Proteins
Phosphatidate cytidylyltransferase 2 (CDS2, O95674); Cardiolipin synthase (CRLS1, Q9UJA2); CDP-diacylglycerol--glycerol-3-phosphate 3-phosphatidyltransferase, mitochondrial (PGS1, Q32NB8); Glycerol-3-phosphate acyltransferase 1, mitochondrial (GPAM, Q9HCL2); Glycerol-3-phosphate dehydrogenase [NAD(+)], cytoplasmic (GPD1, P21695); Phosphatidylglycerophosphatase and protein-tyrosine phosphatase 1 (PTPMT1, Q8WUK0); 1-acyl-sn-glycerol-3-phosphate acyltransferase epsilon (AGPAT5, Q9NUQ2)

Metabolites
Anteisotridecanoyl-CoA; CDP-DG(a-13:0/i-15:0); CDP-DG(i-16:0/i-20:0); CL(a-13:0/i-15:0/i-16:0/i-20:0); Coenzyme A; Cytidine monophosphate; Cytidine triphosphate; Dihydroxyacetone phosphate; Glycerol 3-phosphate; Hydrogen Ion; Isopentadecanoyl-CoA; LPA(a-13:0/0:0); NAD; NADH; PA(a-13:0/i-15:0); PG(a-13:0/i-15:0); PGP(a-13:0/i-15:0); Phosphate; Pyrophosphate; Water

References
PMID 16678169, PMID 21173190, PMID 22409430, PMID 18238778, PMID 16460752, PMID 24549054, PMID 7772607, PMID 14702039, PMID 17974005